Porphyrin and chlorophyll metabolism in Acetobacter pasteurianus IFO 3283-01-42C
Subsystem of Path2Models BMID000000141666, a genome-scale metabolic model of Acetobacter pasteurianus IFO 3283-01-42C. It holds 57 reactions and 63 genes.
The model assigns no subsystems; reactions are grouped by the KEGG pathway of their KEGG reaction, so a group may be only a fragment of its pathway. Arrows are two-way because the pipeline did not curate directions.

1. succinyl-CoA:glycine C-succinyltransferase (decarboxylating) (MNXR628_i), EC 2.3.1.37
   H(+) + glycine + succinyl-CoA(5-) <=> CoA + CO(2) + 5-aminolevulinate  (intracellular)
   Genes: APA42C_00410
   KEGG R00830

2. 5-aminolevulinate hydro-lyase (adding 5-aminolevulinate and cyclizing; porphobilinogen-forming) (MNXR4380_i), EC 4.2.1.24
   H(+) + 2 H2O + porphobilinogen(1-) <=> 2 5-aminolevulinate  (intracellular)
   Genes: APA42C_19380 or MetaCyc_GI0T_1940_MONOMER
   KEGG R00036

3. (S)-4-Amino-5-oxopentanoate 4,5-aminomutase (MNXR2422_i), EC 5.4.3.8
   5-aminolevulinate <=> (S)-4-amino-5-oxopentanoic acid zwitterion  (intracellular)
   Genes: MetaCyc_GI0T_2538_MONOMER
   KEGG R02272

4. L-glutamate-semialdehyde: NADP+ oxidoreductase(L-glutamyl-tRNA(Glu)-forming) (MNXR48203_i), EC 1.2.1.70
   H(+) + NADPH + L-glutamyl-tRNA(Glu) <=> (S)-4-amino-5-oxopentanoic acid zwitterion + NADP(+) + tRNA(Glu)  (intracellular)
   KEGG R04109

5. R05812 (MNXR55165_i), EC 1.3.1.54
   H(+) + cobalt-precorrin-6A + NADPH <=> NADP(+) + cobalt-dihydro-precorrin 6  (intracellular)
   Genes: APA42C_14520
   KEGG R05812

6. precorrin-6Y:NADP+ oxidoreductase (MNXR32809_i), EC 1.3.1.54
   H(+) + H(+) + precorrin-6A + NADPH <=> NADP(+) + precorrin-6B  (intracellular)
   Genes: APA42C_14520
   KEGG R05150

7. magnesium-protoporphyrin-IX 13-monomethyl ester,NADPH:oxygen oxidoreductase (hydroxylating) (MNXR51738_i), EC 1.14.13.81
   H2O + NADP(+) + 131-hydroxy-magnesium-protoporphyrin IX 13-monomethyl ester <=> H(+) + dioxygen + NADPH + magnesium-protoporphyrin IX 13-monomethyl ester  (intracellular)
   KEGG R06265

8. S-adenosyl-L-methionine:magnesium-protoporphyrin-IX O-methyltransferase (MNXR51131_i), EC 2.1.1.11
   S-adenosyl-L-homocysteine + magnesium-protoporphyrin IX 13-monomethyl ester <=> S-adenosyl-L-methionine + Mg-protoporphyrin  (intracellular)
   KEGG R04237

9. coproporphyrinogen-III:S-adenosyl-L-methionine oxidoreductase(decarboxylating) (MNXR1273_i), EC 1.3.99.22
   2 CO(2) + 2 5'-deoxyadenosine + protoporphyrinogen(2-) + 2 L-methionine zwitterion <=> 2 S-adenosyl-L-methionine + coproporphyrinogen III(4-)  (intracellular)
   Genes: APA42C_23250 or APA42C_25630 or APA42C_08060 or MetaCyc_GI0T_806_MONOMER or MetaCyc_GI0T_2329_MONOMER or MetaCyc_GI0T_2568_MONOMER
   KEGG R06895

10. S-adenosyl-L-methionine:uroporphyrin-III C-methyltransferase (MNXR32574_i), EC 2.1.1.107
   H(+) + 2 S-adenosyl-L-homocysteine + dihydrosirohydrochlorin <=> 2 S-adenosyl-L-methionine + uroporphyrinogen III(8-)  (intracellular)
   Genes: APA42C_21940
   KEGG R03194

11. S-adenosyl-L-methionine:cobalt-factor-II C20-methyltransferase (MNXR59918_i), EC 2.1.1.151
   H(+) + S-adenosyl-L-homocysteine + cobalt-factor III <=> S-adenosyl-L-methionine + cobalt-sirohydrochlorin  (intracellular)
   Genes: APA42C_14540
   KEGG R05808

12. R05809 (MNXR30917_i), EC 2.1.1.131
   S-adenosyl-L-homocysteine + cobalt-precorrin 4 <=> S-adenosyl-L-methionine + cobalt-precorrin 3  (intracellular)
   Genes: APA42C_14530
   KEGG R05809

13. cobalt-precorrin-4 methyltransferase (MNXR30918_i), EC 2.1.1.133
   H(+) + S-adenosyl-L-homocysteine + cobalt-precorrin 5 <=> S-adenosyl-L-methionine + cobalt-precorrin 4  (intracellular)
   Genes: APA42C_14490
   KEGG R05810

14. S-adenosyl-L-methionine:precorrin-4 C20-methyltransferase (MNXR32098_i), EC 2.1.1.130
   H(+) + precorrin-3A(7-) + S-adenosyl-L-homocysteine <=> S-adenosyl-L-methionine + dihydrosirohydrochlorin  (intracellular)
   Genes: APA42C_14540
   KEGG R03948

15. S-adenosyl-L-methionine:precorrin-3B C17-methyltransferase (MNXR4114_i), EC 2.1.1.131
   2 H(+) + precorrin-4(8-) + S-adenosyl-L-homocysteine <=> precorrin-3B(7-) + S-adenosyl-L-methionine  (intracellular)
   Genes: APA42C_14530
   KEGG R05180

16. S-adenosyl-L-methionine:precorrin-4 C11 methyltransferase (MNXR4113_i), EC 2.1.1.133
   H(+) + precorrin-5(8-) + S-adenosyl-L-homocysteine <=> precorrin-4(8-) + S-adenosyl-L-methionine  (intracellular)
   Genes: APA42C_14490 or MetaCyc_GI0T_1451_MONOMER
   KEGG R05181

17. S-Adenosyl-L-methionine:1-precorrin-6Y C5,15-methyltransferase (C-12-decarboxylating) (MNXR32100_i), EC 2.1.1.132
   2 H(+) + CO(2) + precorrin-8X(7-) + 2 S-adenosyl-L-homocysteine <=> 2 S-adenosyl-L-methionine + precorrin-6B  (intracellular)
   Genes: APA42C_14510
   KEGG R05149

18. S-adenosyl-L-methionine:cobalt-precorrin-5B (C1)-methyltransferase (MNXR60511_i), EC 2.1.1.195
   2 H(+) + S-adenosyl-L-homocysteine + cobalt-precorrin-6A <=> S-adenosyl-L-methionine + Cobalt-precorrin 5B  (intracellular)
   Genes: APA42C_14480
   KEGG R07773

19. cobalt-precorrin 5A acylhydrolase (MNXR60510_i), EC 3.7.1.12
   H(+) + acetaldehyde + Cobalt-precorrin 5B <=> 2 H(+) + H2O + cobalt-precorrin 5  (intracellular)
   Genes: APA42C_14500
   KEGG R07772

20. precorrin-3A,NADH:oxygen oxidoreductase (20-hydroxylating) (MNXR8364_i), EC 1.14.13.83
   H(+) + NADH(2-) + precorrin-3A(7-) + dioxygen <=> precorrin-3B(7-) + H2O + NAD(+)  (intracellular)
   Genes: APA42C_14560
   KEGG R05217

21. S-Adenosyl-L-methionine:uroporphyrin-III C-methyltransferase (MNXR32398_i), EC 1.3.1.76, 2.1.1.107
   H(+) + NADH(2-) + sirohydrochlorin <=> NAD(+) + dihydrosirohydrochlorin  (intracellular)
   Genes: APA42C_21940
   KEGG R03947

22. Uroporphyrinogen-III carboxy-lyase (MNXR5288_i), EC 4.1.1.37
   4 H(+) + uroporphyrinogen III(8-) <=> 4 CO(2) + coproporphyrinogen III(4-)  (intracellular)
   Genes: APA42C_26790 or MetaCyc_GI0T_2684_MONOMER
   KEGG R03197

23. Coproporphyrinogen:oxygen oxidoreductase(decarboxylating) (MNXR1272_i), EC 1.3.3.3
   2 H(+) + dioxygen + coproporphyrinogen III(4-) <=> 2 CO(2) + 2 H2O + protoporphyrinogen(2-)  (intracellular)
   Genes: APA42C_08060 or APA42C_23250 or APA42C_25630 or MetaCyc_GI0T_806_MONOMER or MetaCyc_GI0T_2329_MONOMER or MetaCyc_GI0T_2568_MONOMER
   KEGG R03220

24. Uroporphyrinogen I carboxy-lyase (MNXR5289_i), EC 4.1.1.37
   4 H(+) + uroporphyrinogen I <=> 4 CO(2) + coproporphyrinogen I  (intracellular)
   Genes: APA42C_26790 or MetaCyc_GI0T_2684_MONOMER
   KEGG R04972

25. L-threonine-O-3-phosphate carboxy-lyase (MNXR5061_i), EC 4.1.1.81
   H(+) + O-phosphonato-L-threonine(2-) <=> CO(2) + (R)-1-ammoniopropan-2-yl phosphate(1-)  (intracellular)
   Genes: MetaCyc_GI0T_2249_MONOMER
   KEGG R06530

26. adenosylcobyric acid:(R)-1-aminopropan-2-yl phosphate ligase (MNXR469_i), EC 6.3.1.10
   H(+) + ADP + adenosylcobinamide phosphate(1-) + phosphate <=> (R)-1-ammoniopropan-2-yl phosphate(1-) + ATP + adenosylcobyrate  (intracellular)
   Genes: APA42C_22450 or APA42C_22460 or MetaCyc_GI0T_2250_MONOMER
   KEGG R06529

27. R05225 (MNXR36170_i), EC 6.3.5.10
   4 H(+) + 4 ADP + adenosylcobyrate + 4 L-glutamate + 4 phosphate <=> adenosylcob(III)yrinate a,c-diamide + 4 H2O + 4 ATP + 4 L-glutamine zwitterion  (intracellular)
   Genes: APA42C_22480 or MetaCyc_GI0T_2252_MONOMER
   KEGG R05225

28. ATP:cob(I)yrinic acid-a,c-diamide Cobeta-adenosyltransferase (MNXR55175_i), EC 2.5.1.17
   H(+) + ATP + Cob(I)yrinate a,c diamide <=> adenosylcob(III)yrinate a,c-diamide + triphosphate(4-)  (intracellular)
   Genes: APA42C_22490
   KEGG R05220

29. ATP:cobinamide Cobeta-adenosyltransferase (MNXR1053_i), EC 2.5.1.17
   H(+) + cob(I)inamide + ATP <=> triphosphate(4-) + adenosylcobinamide  (intracellular)
   Genes: APA42C_22490 or MetaCyc_GI0T_2253_MONOMER
   KEGG R07268

30. R05221 (MNXR495_i), EC 2.7.1.156
   H(+) + ADP + adenosylcobinamide phosphate(1-) <=> ATP + adenosylcobinamide  (intracellular)
   Genes: APA42C_22420
   KEGG R05221

31. R06558 (MNXR60183_i), EC 2.7.1.156
   H(+) + GTP + adenosylcobinamide <=> H(+) + GDP(2-) + adenosylcobinamide phosphate(1-)  (intracellular)
   Genes: APA42C_22420
   KEGG R06558

32. R05222 (MNXR356_i), EC 2.7.7.62
   H(+) + GTP + adenosylcobinamide phosphate(1-) <=> diphosphate(3-) + adenosylcobinamide-GDP  (intracellular)
   Genes: APA42C_22420 or MetaCyc_GI0T_2246_MONOMER
   KEGG R05222

33. R05223 (MNXR496_i), EC 2.7.8.26
   H(+) + GMP(3-) + adenosylcobalamin <=> adenosylcobinamide-GDP + alpha-ribazole  (intracellular)
   Genes: APA42C_22440 or MetaCyc_GI0T_2248_MONOMER
   KEGG R05223

34. R04594 (MNXR4671_i), EC 3.1.3.73
   alpha-ribazole + phosphate <=> alpha-ribazole 5'-phosphate(2-) + H2O  (intracellular)
   Genes: APA42C_22500
   KEGG R04594

35. Nicotinate-nucleotide:dimethylbenzimidazole phospho-D-ribosyltransferase (MNXR3837_i), EC 2.4.2.21
   H(+) + alpha-ribazole 5'-phosphate(2-) + nicotinate <=> 5,6-dimethylbenzimidazole + nicotinate beta-D-ribonucleotide  (intracellular)
   Genes: APA42C_22430 or MetaCyc_GI0T_2247_MONOMER
   KEGG R04148

36. protoheme IX farnesyltransferase (MNXR55622_i), EC 2.5.1.-
   H2O + heme b + Farnesyl diphosphate <=> diphosphate(3-) + ferroheme o  (intracellular)
   Genes: APA42C_16820 or MetaCyc_GI0T_1684_MONOMER
   KEGG R07411

37. R07412 (MNXR2936_i)
   ferroheme o <=> heme a  (intracellular)
   Genes: APA42C_00780
   KEGG R07412

38. L-glutamate:tRNA(Glu) ligase (AMP-forming) (MNXR48752_i), EC 6.1.1.17, 6.1.1.24
   ATP + L-glutamate + tRNA(Glu) <=> diphosphate(3-) + AMP + L-glutamyl-tRNA(Glu)  (intracellular)
   Genes: APA42C_07620 or APA42C_19180 or MetaCyc_GI0T_762_MONOMER or MetaCyc_GI0T_1920_MONOMER or MetaCyc_GI0T_1957_MONOMER
   KEGG R05578

39. adenosylcobyric acid:(R)-1-aminopropan-2-ol ligase (ADP-forming) (MNXR468_i), EC 6.3.1.10
   H(+) + adenosylcobinamide + ADP + phosphate <=> (2R)-2-hydroxypropylammonium + ATP + adenosylcobyrate  (intracellular)
   Genes: APA42C_22450 or APA42C_22460
   KEGG R07302

40. adenosylcobinamide amidohydrolase (MNXR494_i), EC 3.5.1.90
   H2O + adenosylcobinamide <=> (2R)-2-hydroxypropylammonium + adenosylcobyrate  (intracellular)
   Genes: APA42C_22450 or APA42C_22460
   KEGG R05226

41. ATP:cob(I)alamin Co-beta-adenosyltransferase (MNXR39725_i), EC 2.5.1.17
   H(+) + ATP + cob(I)alamin <=> triphosphate(4-) + adenosylcobalamin  (intracellular)
   Genes: MetaCyc_GI0T_714_MONOMER or MetaCyc_GI0T_2253_MONOMER
   KEGG R01492

42. R05224 (MNXR36169_i), EC 6.3.5.9
   2 H2O + 2 ATP + 2 L-glutamine zwitterion + hydrogenobyrinate <=> 2 H(+) + 2 ADP + 2 L-glutamate + 2 phosphate + hydrogenobyrinate a,c-diamide  (intracellular)
   Genes: APA42C_22510 or MetaCyc_GI0T_2255_MONOMER
   KEGG R05224

43. cobyrinate:L-glutamine amido-ligase (ADP-forming) (MNXR36227_i), EC 6.3.5.11
   2 H(+) + 2 ADP + 2 L-glutamate + 2 phosphate + cob(II)yrinic acid a,c diamide(4-) <=> cob(II)yrinate(6-) + 2 H2O + 2 ATP + 2 L-glutamine zwitterion  (intracellular)
   Genes: APA42C_22510
   KEGG R05815

44. R05814 (MNXR55166_i), EC 5.4.1.2
   cob(II)yrinate(6-) <=> cobalt-precorrin-8X  (intracellular)
   Genes: APA42C_14550
   KEGG R05814

45. hydrogenobyrinic-acid-a,c-diamide:cobalt cobalt-ligase (ADP-forming) (MNXR55153_i), EC 6.6.1.2
   H2O + ATP + Co(2+) + hydrogenobyrinate a,c-diamide <=> 3 H(+) + ADP + phosphate + cob(II)yrinic acid a,c diamide(4-)  (intracellular)
   Genes: APA42C_11100 or APA42C_11110 or APA42C_22520 or MetaCyc_GI0T_1112_MONOMER or MetaCyc_GI0T_1113_MONOMER or MetaCyc_GI0T_2256_MONOMER
   KEGG R05227

46. protoporphyrinogen-IX:oxygen oxidoreductase (MNXR56673_i), EC 1.3.3.4
   3 hydrogen peroxide + Protoporphyrin <=> protoporphyrinogen(2-) + 3 dioxygen  (intracellular)
   Genes: MetaCyc_GI0T_2682_MONOMER
   KEGG R03222

47. magnesium-protoporphyrin-IX 13-monomethyl ester,NADPH:oxygen oxidoreductase (hydroxylating) (MNXR37660_i), EC 1.14.13.81
   2 H2O + NADP(+) + 131-oxo-magnesium-protoporphyrin IX 13-monomethyl ester <=> H(+) + dioxygen + NADPH + 131-hydroxy-magnesium-protoporphyrin IX 13-monomethyl ester  (intracellular)
   KEGG R06266

48. magnesium-protoporphyrin-IX 13-monomethyl ester,NADPH:oxygen oxidoreductase (hydroxylating) (MNXR37661_i), EC 1.14.13.81
   2 H2O + NADP(+) + divinyl protochlorophyllide a <=> H(+) + dioxygen + NADPH + 131-oxo-magnesium-protoporphyrin IX 13-monomethyl ester  (intracellular)
   KEGG R06267

49. Hydroxymethylbilane hydro-lyase(cyclizing) (MNXR5287_i), EC 4.2.1.75
   H2O + uroporphyrinogen III(8-) <=> preuroporphyrinogen(8-)  (intracellular)
   Genes: APA42C_07980
   KEGG R03165

50. porphobilinogen:(4-[2-carboxyethyl]-3-[carboxymethyl]pyrrol-2-yl)methyltransferase (hydrolysing) (MNXR2980_i), EC 2.5.1.61, 4.2.1.24, 4.3.1.8
   H2O + 4 porphobilinogen(1-) <=> 4 NH4(+) + preuroporphyrinogen(8-)  (intracellular)
   Genes: APA42C_07970
   KEGG R00084

51. Magnesium-protoporphyrin IX chelatase (MNXR55730_i), EC 6.6.1.1
   H2O + ATP + Mg(2+) + Protoporphyrin <=> 3 H(+) + ADP + phosphate + Mg-protoporphyrin  (intracellular)
   Genes: MetaCyc_GI0T_1194_MONOMER
   KEGG R03877

52. Chlorophyllide-a:NADP+ 7,8-oxidoreductase (MNXR38018_i), EC 1.3.1.33
   H(+) + NADPH + monovinyl protochlorophyllide a <=> NADP(+) + chlorophyllide a  (intracellular)
   KEGG R03845

53. ATP-dependent ferredoxin:protochlorophyllide-a 7,8-oxidoreductase (MNXR60060_i), EC 1.3.7.7
   reduced ferredoxin + 2 ATP + chlorophyllide a <=> oxidized ferredoxin + 2 ADP + 2 phosphate + monovinyl protochlorophyllide a  (intracellular)
   KEGG R06282

54. chlorophyllide-a:NADP+ oxidoreductase (MNXR38021_i), EC 1.3.1.33, 1.3.1.75
   H(+) + NADPH + divinyl protochlorophyllide a <=> NADP(+) + monovinyl protochlorophyllide a  (intracellular)
   KEGG R06896

55. protoheme ferro-lyase (protoporphyrin-forming) (MNXR55401_i), EC 4.99.1.1
   2 H(+) + heme b <=> Fe(2+) + Protoporphyrin  (intracellular)
   Genes: APA42C_25420 or MetaCyc_GI0T_2547_MONOMER
   KEGG R00310

56. S-Adenosyl-L-methionine:uroporphyrin-III C-methyltransferase (MNXR55914_i), EC 4.99.1.4
   H(+) + 2 H(+) + siroheme <=> Fe(2+) + sirohydrochlorin  (intracellular)
   Genes: APA42C_21940 or MetaCyc_GI0T_2198_MONOMER
   KEGG R02864

57. Precorrin 8X 11,12-methylmutase (MNXR32101_i), EC 5.4.1.2
   H(+) + precorrin-8X(7-) <=> hydrogenobyrinate  (intracellular)
   Genes: APA42C_14550 or MetaCyc_GI0T_1457_MONOMER
   KEGG R05177